Sulfur metabolism in Enterobacter cloacae subsp cloacae ATCC 13047
Subsystem of EMBL GEMs Enterobacter cloacae subsp cloacae ATCC 13047, a genome-scale metabolic model of Enterobacter cloacae subsp cloacae ATCC 13047. It holds 3 reactions and 4 genes.
The model file names no subsystems; reactions are grouped by the subsystem or pathway that their identifiers have in BiGG, VMH, KEGG or MetaCyc, so a group may be only a fragment of its pathway.

1. Aminoacetaldehyde oxidation
   Aminoacetaldehyde + H2O + Nicotinamide adenine dinucleotide -> Glycine + 2 H+ + Nicotinamide adenine dinucleotide - reduced  (cytosol)
   Genes: YP_003610694.1 or YP_003614402.1

2. Thiosulfate Reductase, EC 2.8.1.3
   2 Reduced glutathione + Thiosulfate <-> Oxidized glutathione + Hydrogen sulfide + Sulfite  (cytosol)

3. Sulfite reductase (NADPH2), EC 1.8.1.2
   5 H+ + 3 Nicotinamide adenine dinucleotide phosphate - reduced + Sulfite -> 3 H2O + Hydrogen sulfide + 3 Nicotinamide adenine dinucleotide phosphate  (cytosol)
   Genes: YP_003614588.1 and YP_003614589.1

Genes: YP_003610694.1, YP_003614402.1, YP_003614588.1, YP_003614589.1